blankName (saracardoso/Metabolic_Models): Fructose and mannose metabolism
Organism: Homo sapiens
17 reactions and 27 genes.

- ATP + glyceraldehyde -> ADP + GAP + H+ in the cytosol. MAR00454 (EC 2.7.1.28), no gene assigned. PMID 12125098. Closed in the default model.
- D-glucitol + NAD+ -> fructose + H+ + NADH in the cytosol. MAR04315 (EC 1.1.1.14), encoded by SORD. Closed in the default model.
- ATP + fructose -> ADP + fructose-6-phosphate + H+ in the cytosol. MAR04319 (EC 2.7.1.1), encoded by HKDC1 or HK1 or HK2 or HK3. PMID 16906315, 7061426, 7150652, 8717435. Closed in the default model.
- ATP + fructose-6-phosphate -> ADP + fructose-2,6-bisphosphate + H+ in the cytosol. MAR04297 (EC 2.7.1.105), encoded by PFKFB4 or PFKFB2 or PFKFB1 or PFKFB3. PMID 7506254, 7688733. Closed in the default model.
- fructose-2,6-bisphosphate + H2O -> fructose-6-phosphate + Pi in the cytosol. MAR04706 (EC 3.1.3.46, 3.1.3.11), encoded by TIGAR or DLX4 or PFKFB4 or PFKFB2 or PFKFB1 or PFKFB3. PMID 11245921, 12379646, 15170386, 15581487, 16316985, 2837207. Closed in the default model.
- fructose-6-phosphate <-> mannose-6-phosphate in the cytosol. MAR04383 (EC 5.3.1.8), encoded by MPI. PMID 10571009, 12231825, 15033941, 2085314, 7702210, 8381960.
- mannose-6-phosphate -> mannose-1-phosphate in the cytosol. MAR04385 (EC 5.4.2.8), encoded by POLR3H or PMM1 or PMM2. PMID 10593562, 12889654, 15361947.
- GDP + H+ + mannose-1-phosphate -> GDP-mannose + Pi in the cytosol. MAR04386 (EC 2.7.7.22, 2.7.7.13), encoded by GMPPA or RNF123 or GMPPB or AMIGO3. PMID 13876695.
- GDP-mannose -> GDP-4-dehydro-6-deoxy-D-mannose + H2O in the cytosol. MAR04399 (EC 4.2.1.47), encoded by GMDS. PMID 9893952.
- GDP-4-dehydro-6-deoxy-D-mannose + H+ + NADH -> GDP-L-fucose + NAD+ in the cytosol. MAR04400 (EC 1.1.1.271), encoded by GFUS. PMID 10410995, 2428310, 9603974.
- GDP-L-fucose + PPi <-> GTP + H+ + L-fucose-1-phosphate in the cytosol. MAR04401 (EC 2.7.7.30), encoded by TNNI3K or FPGT or FPGT-TNNI3K. PMID 5646162, 6251080.
- 6-deoxy-L-galactose + ATP <-> ADP + H+ + L-fucose-1-phosphate in the cytosol. MAR04402 (EC 2.7.1.52), encoded by FCSK. PMID 12056818, 12413479.
- GDP-4-dehydro-6-deoxy-D-mannose + H+ + NADPH -> GDP-L-fucose + NADP+ in the cytosol. MAR08768 (EC 1.1.1.271), encoded by GFUS. Closed in the default model.
- GTP + H+ + mannose-1-phosphate -> GDP-mannose + PPi in the cytosol. MAR04387 (EC 2.7.7.13), encoded by GMPPA or GMPPB or AMIGO3. PMID 10025667, 8549746, 9451026. Closed in the default model.
- D-glucitol + NADP+ <-> glucose + H+ + NADPH in the cytosol. MAR04316 (EC 1.1.1.21), encoded by AKR1B1 or AKR1B10.
- ATP + mannose -> ADP + H+ + mannose-6-phosphate in the cytosol. MAR04490 (EC 2.7.1.1), encoded by HKDC1 or HK1 or HK2 or HK3. PMID 16906315, 7061426, 7150652, 8717435. Closed in the default model.
- D-glucitol + NAD+ -> glucose + H+ + NADH in the cytosol. Aldehyde Reductase (EC 1.1.1.21), no gene assigned. PMID 9537432. Closed in the default model.

Genes: PFKFB4, PFKFB2, PFKFB1, PFKFB3, SORD, AKR1B1, AKR1B10, HKDC1, HK1, HK2, HK3, MPI, POLR3H, PMM1, PMM2, GMPPA, RNF123, GMPPB, AMIGO3, GMDS, GFUS, TNNI3K, FPGT, FPGT-TNNI3K, FCSK, TIGAR, DLX4